Peptidoglycan biosynthesis in an organism or community that the file does not name
Subsystem of C4GEM_v3 (hageman/DigiGEM), a genome-scale metabolic model of an organism or community that the file does not name. It holds 6 reactions.

- UDP-N-acetyl-D-glucosamine + Undecaprenyl-diphospho-N-acetylmuramoyl-L-alanyl-D-glutamyl-L-lysyl-D-alanyl-D-alanine → UDP + Undecaprenyl-diphospho-N-acetylmuramoyl-(N-acetylglucosamine)-L-alanyl-D-glutamyl-L-lysyl-D-alanyl-D-alanine in the cytosol. glycosyl transferase family 28 protein (EC 2.4.1.227), no gene assigned.
- ATP + NH3 + Undecaprenyl-diphospho-N-acetylmuramoyl-(N-acetylglucosamine)-L-alanyl-D-glutamyl-L-lysyl-D-alanyl-D-alanine → ADP + Orthophosphate + Undecaprenyl-diphospho-N-acetylmuramoyl-(N-acetylglucosamine)-L-alanyl-D-glutaminyl-L-lysyl-D-alanyl-D-alanine in the cytosol. glutamine synthetase, putative (EC 6.3.1.2), no gene assigned.
- UDP-N-acetyl-D-glucosamine + Undecaprenyl-diphospho-N-acetylmuramoyl-L-alanyl-D-glutamyl-meso-2,6-diaminopimeloyl-D-alanyl-D-alanine → UDP + Undecaprenyl-diphospho-N-acetylmuramoyl-(N-acetylglucosamine)-L-alanyl-D-glutamyl-meso-2,6-diaminopimeloyl-D-alanyl-D-alanine in the cytosol. glycosyl transferase family 28 protein (EC 2.4.1.227), no gene assigned.
- ATP + NH3 + Undecaprenyl-diphospho-N-acetylmuramoyl-(N-acetylglucosamine)-L-alanyl-D-glutamyl-meso-2,6-diaminopimeloyl-D-alanyl-D-alanine → ADP + Orthophosphate + Undecaprenyl-diphospho-N-acetylmuramoyl-(N-acetylglucosamine)-L-alanyl-D-glutaminyl-meso-2,6-diaminopimeloyl-D-alanyl-D-alanine in the cytosol. glutamine synthetase, putative (EC 6.3.1.2), no gene assigned.
- MurAc(oyl-L-Ala-D-gamma-Glu-L-Lys-D-Ala-D-Ala)-diphospho-undecaprenol + UDP-N-acetyl-D-glucosamine ⇌ UDP + Undecaprenyl-diphospho-N-acetylmuramoyl-(N-acetylglucosamine)-L-alanyl-gamma-D-glutamyl-L-lysyl-D-alanyl-D-alanine in the cytosol. glycosyl transferase family 28 protein (EC 2.4.1.227), no gene assigned.
- ATP + NH3 + Undecaprenyl-diphospho-N-acetylmuramoyl-(N-acetylglucosamine)-L-alanyl-gamma-D-glutamyl-L-lysyl-D-alanyl-D-alanine → ADP + Orthophosphate + Undecaprenyl-diphospho-N-acetylmuramoyl-(N-acetylglucosamine)-L-alanyl-D-isoglutaminyl-L-lysyl-D-alanyl-D-alanine in the cytosol. glutamine synthetase, putative (EC 6.3.1.2), no gene assigned.